One subsystem of panGardnerella_vaginalis (korem-lab/pymgpipe), a genome-scale metabolic model of Gardnerella vaginalis: 9 reactions.

reaction | equation | compartment | EC | gene rule | PMID
acetyl-CoA C-acyltransferase (butanoyl-CoA) (r) | Acetyl-CoA + Butanoyl-CoA <-> 3-Oxohexanoyl-CoA + CoA | cytosol | 2.3.1.16, 2.3.1.9 | - | -
acetyl-CoA C-acyltransferase (hexanoyl-CoA) (r) | Acetyl-CoA + Hexanoyl-CoA (n-C6:0CoA) <-> 3-Oxooctanoyl-CoA + CoA | cytosol | 2.3.1.9 | - | -
acetyl-CoA C-acyltransferase (octanoyl-CoA) (r) | Acetyl-CoA + Octanoyl-CoA (n-C8:0CoA) <-> 3-Oxodecanoyl-CoA + CoA | cytosol | 2.3.1.16, 2.3.1.9 | - | -
acetyl-CoA C-acyltransferase (decanoyl-CoA) (r) | Acetyl-CoA + Decanoyl-CoA (n-C10:0CoA) <-> 3-Oxododecanoyl-CoA + CoA | cytosol | 2.3.1.9 | - | -
acetyl-CoA C-acyltransferase (dodecanoyl-CoA) (r) | Acetyl-CoA + Dodecanoyl-CoA (n-C12:0CoA) <-> 3-Oxotetradecanoyl-CoA + CoA | cytosol | 2.3.1.16, 2.3.1.9 | - | -
acetyl-CoA C-acyltransferase (tetradecanoyl-CoA) (r) | Acetyl-CoA + Tetradecanoyl-CoA (n-C14:0CoA) <-> 3-oxopalmitoyl-CoA(4-) + CoA | cytosol | 2.3.1.155, 2.3.1.16, 2.3.1.9 | - | -
Acetyl Coenzyme A Acp Transacylase | acyl carrier protein + Acetyl-CoA <-> Acetyl-ACP + CoA | cytosol | 2.3.1.-, 2.3.1.179, 2.3.1.180 | - | -
fatty-acyl-ACP hydrolase, reversed | acyl carrier protein + H+ + octadecanoate (n-C18:0) -> H2O + Octadecanoyl-ACP (n-C18:0ACP) | cytosol | - | - | -
Malonyl Coenzyme A-Acp Transacylase | acyl carrier protein + Malonyl-CoA <-> CoA + Malonyl-[acyl-carrier protein] | cytosol | 2.3.1.-, 2.3.1.0, 2.3.1.39 | - | -

Subsystem: Fatty acid oxidation